A KEGG organism pathway
Organism: Sphingobacterium sp. 21 (Prokaryotes > Bacteria > Bacteroidota > Sphingobacterium)
Projected from a reference pathway through KEGG orthologs, so not all of it need apply to this organism.

Genes:
- Sph21_0025: Long-chain-fatty-acid--CoA ligase [K01897; EC 6.2.1.3]
- Sph21_3308: Long-chain-fatty-acid--CoA ligase [K01897; EC 6.2.1.3]
- Sph21_0366: isocitrate dehydrogenase, NADP-dependent [K00031; EC 1.1.1.42]
- Sph21_3146: isocitrate dehydrogenase, NADP-dependent [K00031; EC 1.1.1.42]
- Sph21_2967: Hydroxymethylglutaryl-CoA lyase [K01640; EC 4.1.3.4]
- Sph21_1533: Catalase [K03781; EC 1.11.1.6]
- Sph21_4886: Catalase [K03781; EC 1.11.1.6]
- Sph21_5077: Catalase [K03781; EC 1.11.1.6]
- Sph21_1066: Superoxide dismutase [K04564; EC 1.15.1.1]
- Sph21_4297: Superoxide dismutase [K04564; EC 1.15.1.1]

The pathway described above: Peroxisome - Sphingobacterium sp. 21
KEGG pathway shg04146
Class: Cellular Processes > Transport and catabolism
